One subsystem of SRR9205813.asm1 (Gibbons-Lab/2021_microbiome_course_data), a genome-scale metabolic model of an organism or community that the file does not name: 20 reactions and 8 genes.
The model file names no subsystems; reactions are grouped by the subsystem or pathway that their identifiers have in BiGG, VMH, KEGG or MetaCyc, so a group may be only a fragment of its pathway.

1. DATP:cytidine 5'-phosphotransferase, EC 2.7.1.48
   Cytidine + DATP → CMP + DADP + H+  (cytosol)
   Genes: k141_80_19

2. DATP:uridine 5'-phosphotransferase, EC 2.7.1.48
   DATP + Uridine → DADP + H+ + UMP  (cytosol)
   Genes: k141_80_19

3. DCMP deaminase, EC 3.5.4.12
   DCMP + H2O + H+ → DUMP + Ammonium  (cytosol)
   Genes: k141_20_140 or k141_52_132

4. DGTP:cytidine 5'-phosphotransferase, EC 2.7.1.48
   Cytidine + DGTP → CMP + DGDP + H+  (cytosol)
   Genes: k141_80_19

5. DGTP:uridine 5'-phosphotransferase, EC 2.7.1.48
   DGTP + Uridine → DGDP + H+ + UMP  (cytosol)
   Genes: k141_80_19

6. Dihydropyrimidinase, EC 3.5.2.2
   5,6-dihydrouracil + H2O → N-Carbamoyl-beta-alanine + H+  (cytosol)
   Genes: k141_22_168

7. Beta-ureidopropionase, EC 3.5.1.6
   N-Carbamoyl-beta-alanine + H2O + 2 H+ → Beta-Alanine + CO2 + Ammonium  (cytosol)
   Genes: k141_87_113

8. DTTP:cytidine 5'-phosphotransferase, EC 2.7.1.48
   Cytidine + DTTP → CMP + DTDP + H+  (cytosol)
   Genes: k141_80_19

9. DTTP:uridine 5'-phosphotransferase, EC 2.7.1.48
   DTTP + Uridine → DTDP + H+ + UMP  (cytosol)
   Genes: k141_80_19

10. RNTR3_2
   CTP + Reduced FMN → DCTP + FMN C17H19N4O9P + H2O  (cytosol)
   Genes: k141_62_229

11. DCTP:cytidine 5'-phosphotransferase, EC 2.7.1.48
   Cytidine + DCTP → CMP + DCDP + H+  (cytosol)
   Genes: k141_80_19

12. DCTP:uridine 5'-phosphotransferase, EC 2.7.1.48
   DCTP + Uridine → DCDP + H+ + UMP  (cytosol)
   Genes: k141_80_19

13. RNTR4_2
   Reduced FMN + UTP → DUTP + FMN C17H19N4O9P + H2O  (cytosol)
   Genes: k141_62_229

14. DUTP:cytidine 5'-phosphotransferase, EC 2.7.1.48
   Cytidine + DUTP ⇌ CMP + DUDP + H+  (cytosol)
   Genes: k141_80_19

15. DUTP:uridine 5'-phosphotransferase, EC 2.7.1.48
   DUTP + Uridine → DUDP + H+ + UMP  (cytosol)
   Genes: k141_80_19

16. UTP:cytidine 5'-phosphotransferase, EC 2.7.1.48
   Cytidine + UTP → CMP + H+ + UDP  (cytosol)
   Genes: k141_80_19

17. UTP:uridine 5'-phosphotransferase, EC 2.7.1.48
   Uridine + UTP → H+ + UDP + UMP  (cytosol)
   Genes: k141_80_19

18. ITP:cytidine 5'-phosphotransferase, EC 2.7.1.48
   Cytidine + ITP → CMP + H+ + IDP  (cytosol)
   Genes: k141_22_102 or k141_80_19

19. Pyruvate kinase(5), EC 2.7.1.40
   H+ + IDP + Phosphoenolpyruvate → ITP + Pyruvate  (cytosol)
   Genes: k141_77_39

20. Uridine kinase (ITP:Uridine), EC 2.7.1.48
   ITP + Uridine → H+ + IDP + UMP  (cytosol)
   Genes: k141_22_102 or k141_80_19

Subsystem: Pyrimidine metabolism